B_producta (DriesClose/Validation-PaRMMoSaHN), a genome-scale metabolic model of an organism or community that the file does not name: subsystems with one or two reactions (part 3 of 4)

theophylline degradation
- H2O + NAD + HYXN ⇌ H+ + NADH + XAN in the cytosol. hypoxanthine:NAD+ oxidoreductase (EC 1.17.1.4, 1.1.1.204), encoded by (OCPOBL_03410 or OCPOBL_11555 or OCPOBL_11565 or OCPOBL_16630 or OCPOBL_23970 or OCPOBL_26875 or OCPOBL_26880 or OCPOBL_28685) and OCPOBL_03415.
- H2O + NAD + XAN ⇌ H+ + NADH + Urate in the cytosol. xanthine:NAD+ oxidoreductase (EC 1.17.1.4, 1.1.1.204), encoded by (OCPOBL_03410 or OCPOBL_11555 or OCPOBL_16630 or OCPOBL_23970 or OCPOBL_26875 or OCPOBL_28685) and OCPOBL_03415.

beta-(1,4)-mannan degradation
- D-mannose-6-phosphate ⇌ D-Mannose1-phosphate in the cytosol. D-Mannose 6-phosphate 1,6-phosphomutase (EC 5.4.2.8, 2.7.5.7), encoded by OCPOBL_10225 or OCPOBL_27565.

beta-1,4-D-mannosyl-N-acetyl-D-glucosamine degradation
- D-mannose-6-phosphate ⇌ D-Mannose1-phosphate in the cytosol. D-Mannose 6-phosphate 1,6-phosphomutase (EC 5.4.2.8, 2.7.5.7), encoded by OCPOBL_10225 or OCPOBL_27565.

3-dehydroquinate biosynthesis I
- H2O + Phosphoenolpyruvate + D-Erythrose4-phosphate → Phosphate + DAHP in the cytosol. Phosphoenolpyruvate:D-erythrose-4-phosphate C-(1-carboxyvinyl)transferase (phosphate hydrolysing, 2-carboxy-2-oxoethyl-forming) (EC 2.5.1.54, 4.1.2.15), encoded by OCPOBL_03710.
- DAHP → Phosphate + 5-Dehydroquinate in the cytosol. 2-Dehydro-3-deoxy-D-arabino-heptonate 7-phosphate phosphate-lyase (cyclyzing) (EC 4.2.3.4, 4.6.1.3), encoded by OCPOBL_08025.

androgen biosynthesis
- NADP + Testosterone ⇌ H+ + NADPH + Androstenedione in the cytosol. Testosterone:NADP+ 17-oxidoreductase (EC 1.1.1.64), encoded by OCPOBL_05505.

11-oxyandrogens biosynthesis
- NADP + Testosterone ⇌ H+ + NADPH + Androstenedione in the cytosol. Testosterone:NADP+ 17-oxidoreductase (EC 1.1.1.64), encoded by OCPOBL_05505.

propanoyl CoA degradation I
- ATP + H2CO3 + Propionyl-CoA → Phosphate + H+ + ADP + D-methylmalonyl-CoA in the cytosol. Propanoyl-CoA:carbon-dioxide ligase (ADP-forming) (EC 6.4.1.3), encoded by OCPOBL_06145.
- 4 H+ + ATP + H2CO3 + Butyryl-CoA → Phosphate + ADP + Ethylmalonyl-CoA in the cytosol. butanoyl-CoA:carbon-dioxide ligase (ADP-forming) (EC 6.4.1.3), encoded by OCPOBL_06145.

shikimate degradation II
- NAD + Quinate ⇌ H+ + NADH + 5-Dehydroquinate in the cytosol. L-quinate:NAD+ 3-oxidoreductase (EC 1.1.1.282), encoded by OCPOBL_02220.

pyrimidine ribonucleosides degradation
- Phosphate + Uridine ⇌ Uracil + Ribose 1-phosphate in the cytosol. Uridine:phosphate alpha-D-ribosyltransferase (EC 2.4.2.3, 2.4.2.2), encoded by OCPOBL_01090 or OCPOBL_11075.
- Ribose 1-phosphate + 5-FU ⇌ Phosphate + 5-Fluorouridine in the cytosol. 5-fluorouridine:phosphate alpha-D-ribosyltransferase (EC 2.4.2.2, 2.4.2.3), encoded by OCPOBL_01090 or OCPOBL_11075.

D-glucuronate degradation I
- NADP + Xylitol ⇌ H+ + NADPH + L-Lyxulose in the cytosol. Xylitol:NADP+ 4-oxidoreductase (L-xylulose-forming) (EC 1.1.1.10), encoded by OCPOBL_15240.

scopoletin biosynthesis
- S-Adenosyl-L-methionine + Caffeoyl-CoA ⇌ H+ + S-Adenosyl-homocysteine + Feruloyl-CoA in the cytosol. S-Adenosyl-L-methionine:caffeoyl-CoA 3-O-methyltransferase (EC 2.1.1.104), encoded by OCPOBL_25435.
- S-Adenosyl-L-methionine + 5-Hydroxyferuloyl-CoA ⇌ 2 H+ + S-Adenosyl-homocysteine + Sinapoyl-CoA in the cytosol. S-adenosyl-L-methionine:caffeoyl-CoA 3-O-methyltransferase (EC 2.1.1.104), encoded by OCPOBL_25435.

phenylpropanoids methylation (ice plant)
- S-Adenosyl-L-methionine + Caffeoyl-CoA ⇌ H+ + S-Adenosyl-homocysteine + Feruloyl-CoA in the cytosol. S-Adenosyl-L-methionine:caffeoyl-CoA 3-O-methyltransferase (EC 2.1.1.104), encoded by OCPOBL_25435.
- S-Adenosyl-L-methionine + 5-Hydroxyferuloyl-CoA ⇌ 2 H+ + S-Adenosyl-homocysteine + Sinapoyl-CoA in the cytosol. S-adenosyl-L-methionine:caffeoyl-CoA 3-O-methyltransferase (EC 2.1.1.104), encoded by OCPOBL_25435.

ferrichrome A biosynthesis
- H2O + Acetyl-CoA + Acetoacetyl-CoA → H+ + CoA + HMG-CoA in the cytosol. acetyl-CoA:acetoacetyl-CoA C-acetyltransferase (thioester-hydrolysing, carboxymethyl-forming) (EC 2.3.3.10, 4.1.3.5), encoded by OCPOBL_08945.
- HMG-CoA ⇌ H2O + 3-Methylglutaconyl-CoA in the cytosol. (S)-3-Hydroxy-3-methylglutaryl-CoA hydro-lyase (trans-3-methylglutaconyl-CoA-forming) (EC 4.2.1.18), encoded by OCPOBL_18980.

L-arginine degradation XI
- H2O + 4-Guanidinobutanoate → Urea + GABA in the cytosol. 4-Guanidinobutanoate amidinohydrolase (EC 3.5.3.7), encoded by OCPOBL_11140.

L-arginine degradation XII
- H2O + 4-Guanidinobutanoate → Urea + GABA in the cytosol. 4-Guanidinobutanoate amidinohydrolase (EC 3.5.3.7), encoded by OCPOBL_11140.
- H+ + 2-Oxo-5-guanidinopentanoate → CO2 + 4-Guanidinobutanal in the cytosol. 2-oxo-5-Guanidinopentanoate carboxy-lyase (EC 4.1.1.75), encoded by OCPOBL_03995 or OCPOBL_27655.

methyl phomopsenoate biosynthesis
- Isopentenyldiphosphate + Geranyldiphosphate → PPi + H+ + Farnesyldiphosphate in the cytosol. Geranyl-diphosphate:isopentenyl-diphosphate geranyltrans-transferase (EC 2.5.1.10), encoded by OCPOBL_03600.
- Isopentenyldiphosphate + Farnesyldiphosphate → PPi + H+ + Geranylgeranyl diphosphate in the cytosol. trans,trans-Farnesyl-diphosphate:isopentenyl-diphosphate farnesyltranstransferase (EC 2.5.1.29), encoded by OCPOBL_03600.

geranylgeranyl diphosphate biosynthesis
- Isopentenyldiphosphate + Farnesyldiphosphate → PPi + H+ + Geranylgeranyl diphosphate in the cytosol. trans,trans-Farnesyl-diphosphate:isopentenyl-diphosphate farnesyltranstransferase (EC 2.5.1.29), encoded by OCPOBL_03600.

fusicoccin A biosynthesis
- Isopentenyldiphosphate + Farnesyldiphosphate → PPi + H+ + Geranylgeranyl diphosphate in the cytosol. trans,trans-Farnesyl-diphosphate:isopentenyl-diphosphate farnesyltranstransferase (EC 2.5.1.29), encoded by OCPOBL_03600.

plaunotol biosynthesis
- Isopentenyldiphosphate + Farnesyldiphosphate → PPi + H+ + Geranylgeranyl diphosphate in the cytosol. trans,trans-Farnesyl-diphosphate:isopentenyl-diphosphate farnesyltranstransferase (EC 2.5.1.29), encoded by OCPOBL_03600.

paspaline biosynthesis
- Isopentenyldiphosphate + Farnesyldiphosphate → PPi + H+ + Geranylgeranyl diphosphate in the cytosol. trans,trans-Farnesyl-diphosphate:isopentenyl-diphosphate farnesyltranstransferase (EC 2.5.1.29), encoded by OCPOBL_03600.

brassicicene C biosynthesis
- Isopentenyldiphosphate + Farnesyldiphosphate → PPi + H+ + Geranylgeranyl diphosphate in the cytosol. trans,trans-Farnesyl-diphosphate:isopentenyl-diphosphate farnesyltranstransferase (EC 2.5.1.29), encoded by OCPOBL_03600.

ophiobolin F biosynthesis
- Isopentenyldiphosphate + Farnesyldiphosphate → PPi + H+ + Geranylgeranyl diphosphate in the cytosol. trans,trans-Farnesyl-diphosphate:isopentenyl-diphosphate farnesyltranstransferase (EC 2.5.1.29), encoded by OCPOBL_03600.

fructose degradation
- ATP + D-fructose-1-phosphate → H+ + ADP + D-fructose-1,6-bisphosphate in the cytosol. ATP:D-fructose-1-phosphate 6-phosphotransferase (EC 2.7.1.56), encoded by OCPOBL_17685.
- ATP + D-Tagatose 6-phosphate → H+ + ADP + D-Tagatose 1,6-biphosphate in the cytosol. ATP:D-tagatose-6-phosphate 1-phosphotransferase (EC 2.7.1.11), encoded by OCPOBL_17685 or OCPOBL_20370 or OCPOBL_22900.

pyrimidine deoxyribonucleosides salvage
- 5-10-Methylenetetrahydrofolate + dUMP → Dihydrofolate + dTMP in the cytosol. 5,10-Methylenetetrahydrofolate:dUMP C-methyltransferase (EC 2.1.1.45), encoded by OCPOBL_25655.
- 5-10-Methylenetetrahydrofolate + dUMP + FMNH2 ⇌ H+ + FMN + Tetrahydrofolate + dTMP in the cytosol. TMDSf (EC 2.1.1.45), encoded by OCPOBL_25655.

N-methyl-Δ1-pyrrolinium cation biosynthesis
- H2O + O2 + Tryptamine → H2O2 + NH3 + Indoleacetaldehyde in the cytosol. Tryptamine:oxygen oxidoreductase(deaminating)(flavin-containing) (EC 1.4.3.4, 1.4.3.9), encoded by OCPOBL_01345 or OCPOBL_01800.

ferulate degradation
- ATP + CoA + Ferulate → PPi + H+ + AMP + Feruloyl-CoA in the cytosol. Ferulate:CoA ligase (AMP-forming) (EC 6.2.1.34), encoded by OCPOBL_00465 or OCPOBL_19090 or OCPOBL_28280.

cyclohexanol degradation
- H+ + NADH + Cyclohexanone ⇌ NAD + Hexalin in the cytosol. cyclohexanol:NAD+ oxidoreductase (EC 1.1.1.245), encoded by OCPOBL_03325.
- H2O + NADP + 6-Oxohexanoate ⇌ 2 H+ + NADPH + Adipate in the cytosol. 6-Oxohexanoate:NADP oxidoreductase (EC 1.2.1.4), encoded by OCPOBL_13455.

itaconate biosynthesis I
- H+ + cis-Aconitate → CO2 + Itaconate in the cytosol. cis-Aconitate carboxy-lyase (EC 4.1.1.6), encoded by OCPOBL_00955.

methylglyoxal degradation II
- H+ + NADPH + 2-Oxopropanal → NADP + L-Lactaldehyde in the cytosol. (S)-Lactaldehyde:NADP+ oxidoreductase (EC 1.1.1.283), encoded by OCPOBL_05505 or OCPOBL_23490.

L-lysine degradation III
- 2-Oxoglutarate + 5-Aminopentanoate ⇌ L-Glutamate + 5-Oxopentanoate in the cytosol. 5-Aminopentanoate:2-oxoglutarate aminotransferase (EC 2.6.1.48), encoded by OCPOBL_05750 or OCPOBL_27425.
- H2O + NAD + 5-Oxopentanoate ⇌ 2 H+ + NADH + Glutarate in the cytosol. glutarate-semialdehyde:NAD+ oxidoreductase (EC 1.2.1.20), encoded by OCPOBL_10960 or OCPOBL_13455.

L-lysine degradation IV
- 2-Oxoglutarate + 5-Aminopentanoate ⇌ L-Glutamate + 5-Oxopentanoate in the cytosol. 5-Aminopentanoate:2-oxoglutarate aminotransferase (EC 2.6.1.48), encoded by OCPOBL_05750 or OCPOBL_27425.
- H2O + NAD + 5-Oxopentanoate ⇌ 2 H+ + NADH + Glutarate in the cytosol. glutarate-semialdehyde:NAD+ oxidoreductase (EC 1.2.1.20), encoded by OCPOBL_10960 or OCPOBL_13455.

dTDP-D-forosamine biosynthesis
- Glucose-1-phosphate + TTP ⇌ PPi + dTDPglucose in the cytosol. dTTP:alpha-D-glucose-1-phosphate thymidylyltransferase (EC 2.7.7.24), encoded by OCPOBL_05420.
- dTDPglucose → H2O + dTDP-4-oxo-6-deoxy-D-glucose in the cytosol. dTDPglucose 4,6-hydro-lyase (EC 4.2.1.46), encoded by OCPOBL_05405.

dTDP-3-acetamido-alpha-D-fucose biosynthesis
- Glucose-1-phosphate + TTP ⇌ PPi + dTDPglucose in the cytosol. dTTP:alpha-D-glucose-1-phosphate thymidylyltransferase (EC 2.7.7.24), encoded by OCPOBL_05420.
- dTDPglucose → H2O + dTDP-4-oxo-6-deoxy-D-glucose in the cytosol. dTDPglucose 4,6-hydro-lyase (EC 4.2.1.46), encoded by OCPOBL_05405.

dTDP-D-olivose, dTDP-D-oliose and dTDP-D-mycarose biosynthesis
- Glucose-1-phosphate + TTP ⇌ PPi + dTDPglucose in the cytosol. dTTP:alpha-D-glucose-1-phosphate thymidylyltransferase (EC 2.7.7.24), encoded by OCPOBL_05420.
- dTDPglucose → H2O + dTDP-4-oxo-6-deoxy-D-glucose in the cytosol. dTDPglucose 4,6-hydro-lyase (EC 4.2.1.46), encoded by OCPOBL_05405.

dTDP-L-olivose biosynthesis
- Glucose-1-phosphate + TTP ⇌ PPi + dTDPglucose in the cytosol. dTTP:alpha-D-glucose-1-phosphate thymidylyltransferase (EC 2.7.7.24), encoded by OCPOBL_05420.
- dTDPglucose → H2O + dTDP-4-oxo-6-deoxy-D-glucose in the cytosol. dTDPglucose 4,6-hydro-lyase (EC 4.2.1.46), encoded by OCPOBL_05405.

dTDP-L-mycarose biosynthesis
- Glucose-1-phosphate + TTP ⇌ PPi + dTDPglucose in the cytosol. dTTP:alpha-D-glucose-1-phosphate thymidylyltransferase (EC 2.7.7.24), encoded by OCPOBL_05420.
- dTDPglucose → H2O + dTDP-4-oxo-6-deoxy-D-glucose in the cytosol. dTDPglucose 4,6-hydro-lyase (EC 4.2.1.46), encoded by OCPOBL_05405.

dTDP-L-megosamine biosynthesis
- Glucose-1-phosphate + TTP ⇌ PPi + dTDPglucose in the cytosol. dTTP:alpha-D-glucose-1-phosphate thymidylyltransferase (EC 2.7.7.24), encoded by OCPOBL_05420.
- dTDPglucose → H2O + dTDP-4-oxo-6-deoxy-D-glucose in the cytosol. dTDPglucose 4,6-hydro-lyase (EC 4.2.1.46), encoded by OCPOBL_05405.

dTDP-D-beta-fucofuranose biosynthesis
- Glucose-1-phosphate + TTP ⇌ PPi + dTDPglucose in the cytosol. dTTP:alpha-D-glucose-1-phosphate thymidylyltransferase (EC 2.7.7.24), encoded by OCPOBL_05420.
- dTDPglucose → H2O + dTDP-4-oxo-6-deoxy-D-glucose in the cytosol. dTDPglucose 4,6-hydro-lyase (EC 4.2.1.46), encoded by OCPOBL_05405.

dTDP-6-deoxy-alpha-D-allose biosynthesis
- Glucose-1-phosphate + TTP ⇌ PPi + dTDPglucose in the cytosol. dTTP:alpha-D-glucose-1-phosphate thymidylyltransferase (EC 2.7.7.24), encoded by OCPOBL_05420.
- dTDPglucose → H2O + dTDP-4-oxo-6-deoxy-D-glucose in the cytosol. dTDPglucose 4,6-hydro-lyase (EC 4.2.1.46), encoded by OCPOBL_05405.

dTDP-beta-L-4-epi-vancosamine biosynthesis
- Glucose-1-phosphate + TTP ⇌ PPi + dTDPglucose in the cytosol. dTTP:alpha-D-glucose-1-phosphate thymidylyltransferase (EC 2.7.7.24), encoded by OCPOBL_05420.
- dTDPglucose → H2O + dTDP-4-oxo-6-deoxy-D-glucose in the cytosol. dTDPglucose 4,6-hydro-lyase (EC 4.2.1.46), encoded by OCPOBL_05405.

dTDP-beta-L-digitoxose biosynthesis
- Glucose-1-phosphate + TTP ⇌ PPi + dTDPglucose in the cytosol. dTTP:alpha-D-glucose-1-phosphate thymidylyltransferase (EC 2.7.7.24), encoded by OCPOBL_05420.
- dTDPglucose → H2O + dTDP-4-oxo-6-deoxy-D-glucose in the cytosol. dTDPglucose 4,6-hydro-lyase (EC 4.2.1.46), encoded by OCPOBL_05405.

dTDP-D-ravidosamine and dTDP-4-acetyl-D-ravidosamine biosynthesis
- Glucose-1-phosphate + TTP ⇌ PPi + dTDPglucose in the cytosol. dTTP:alpha-D-glucose-1-phosphate thymidylyltransferase (EC 2.7.7.24), encoded by OCPOBL_05420.
- dTDPglucose → H2O + dTDP-4-oxo-6-deoxy-D-glucose in the cytosol. dTDPglucose 4,6-hydro-lyase (EC 4.2.1.46), encoded by OCPOBL_05405.

DIBOA-glucoside biosynthesis
- Indoleglycerol phosphate ⇌ indol + Glyceraldehyde3-phosphate in the cytosol. (1S,2R)-1-C-(indol-3-yl)glycerol 3-phosphate D-glyceraldehyde-3-phosphate-lyase (EC 4.2.1.20), encoded by (OCPOBL_04165 or OCPOBL_06135) and OCPOBL_06140.

(S,S)-butanediol degradation
- NAD + (S,S)-2,3-Butanediol ⇌ H+ + NADH + ACTN in the cytosol. (S,S)-Butane-2,3-diol:NAD+ oxidoreductase (EC 1.1.1.76), encoded by OCPOBL_21570.

(S,S)-butanediol biosynthesis
- NAD + (S,S)-2,3-Butanediol ⇌ H+ + NADH + ACTN in the cytosol. (S,S)-Butane-2,3-diol:NAD+ oxidoreductase (EC 1.1.1.76), encoded by OCPOBL_21570.

glycerol degradation III
- H+ + NADH + Propanal ⇌ NAD + Optal in the cytosol. Propane-1,3-diol:NAD+ 1-oxidoreductase (EC 1.1.1.1), encoded by OCPOBL_06500 or OCPOBL_08295 or OCPOBL_14770 or OCPOBL_15640 or OCPOBL_18875 or OCPOBL_27465.
- NAD + 1,3-Propanediol ⇌ H+ + NADH + 3-Hydroxypropanal in the cytosol. propane-1,3-diol:NAD+ 1-oxidoreductase (EC 1.1.1.202), encoded by OCPOBL_06500 or OCPOBL_08295 or OCPOBL_14770 or OCPOBL_15640 or OCPOBL_18875 or OCPOBL_27465.

D-xylose degradation VI
- D-Xylonate → H2O + 2-Dehydro-3-deoxy-D-xylonate in the cytosol. D-Xylonate hydro-lyase (EC 4.2.1.82), encoded by OCPOBL_03990 or OCPOBL_16680 or OCPOBL_18315.

L-arabinose degradation V
- L-Arabinonate → H2O + 2-Dehydro-3-deoxy-L-pentonate in the cytosol. L-Arabinonate hydro-lyase (EC 4.2.1.25), encoded by OCPOBL_03990 or OCPOBL_16680 or OCPOBL_18315 or OCPOBL_24255.

phenylethylamine degradation II
- H2O + NAD + alpha-Tolualdehyde ⇌ H+ + NADH + PACT in the cytosol. Phenylacetaldehyde:NAD+ oxidoreductase (EC 1.2.1.39), encoded by OCPOBL_13455.

styrene degradation
- H2O + NAD + alpha-Tolualdehyde ⇌ H+ + NADH + PACT in the cytosol. Phenylacetaldehyde:NAD+ oxidoreductase (EC 1.2.1.39), encoded by OCPOBL_13455.

phenylethanol degradation
- H2O + NAD + alpha-Tolualdehyde ⇌ H+ + NADH + PACT in the cytosol. Phenylacetaldehyde:NAD+ oxidoreductase (EC 1.2.1.39), encoded by OCPOBL_13455.

phenylacetate degradation II (anaerobic)
- ATP + CoA + PACT → PPi + 2 H+ + AMP + Phenylacetyl-CoA in the cytosol. Phenylacetate:CoA ligase (EC 6.2.1.30, 6.2.1.21), encoded by OCPOBL_03290 or OCPOBL_24035.

penicillin G and penicillin V biosynthesis
- ATP + CoA + PACT → PPi + 2 H+ + AMP + Phenylacetyl-CoA in the cytosol. Phenylacetate:CoA ligase (EC 6.2.1.30, 6.2.1.21), encoded by OCPOBL_03290 or OCPOBL_24035.

glycine betaine biosynthesis I (Gram-negative bacteria)
- H2O + NAD + Betaine aldehyde → 2 H+ + NADH + BET in the cytosol. p-cumic alcohol:NAD+ oxidoreductase (EC 1.2.1.8), encoded by OCPOBL_13455.
- H2O + NADP + Betaine aldehyde ⇌ 2 H+ + NADPH + BET in the cytosol. p-Cumic alcohol:NADP+ oxidoreductase (EC 1.2.1.8), encoded by OCPOBL_13455.

choline degradation I
- H2O + NAD + Betaine aldehyde → 2 H+ + NADH + BET in the cytosol. p-cumic alcohol:NAD+ oxidoreductase (EC 1.2.1.8), encoded by OCPOBL_13455.
- H2O + NADP + Betaine aldehyde ⇌ 2 H+ + NADPH + BET in the cytosol. p-Cumic alcohol:NADP+ oxidoreductase (EC 1.2.1.8), encoded by OCPOBL_13455.

glycine betaine biosynthesis III (plants)
- H2O + NAD + Betaine aldehyde → 2 H+ + NADH + BET in the cytosol. p-cumic alcohol:NAD+ oxidoreductase (EC 1.2.1.8), encoded by OCPOBL_13455.
- H2O + NADP + Betaine aldehyde ⇌ 2 H+ + NADPH + BET in the cytosol. p-Cumic alcohol:NADP+ oxidoreductase (EC 1.2.1.8), encoded by OCPOBL_13455.

glycine betaine biosynthesis II (Gram-positive bacteria)
- H2O + NAD + Betaine aldehyde → 2 H+ + NADH + BET in the cytosol. p-cumic alcohol:NAD+ oxidoreductase (EC 1.2.1.8), encoded by OCPOBL_13455.
- H2O + NADP + Betaine aldehyde ⇌ 2 H+ + NADPH + BET in the cytosol. p-Cumic alcohol:NADP+ oxidoreductase (EC 1.2.1.8), encoded by OCPOBL_13455.

beta-alanine biosynthesis IV
- H2O + NAD + Betaine aldehyde → 2 H+ + NADH + BET in the cytosol. p-cumic alcohol:NAD+ oxidoreductase (EC 1.2.1.8), encoded by OCPOBL_13455.
- H2O + NADP + Betaine aldehyde ⇌ 2 H+ + NADPH + BET in the cytosol. p-Cumic alcohol:NADP+ oxidoreductase (EC 1.2.1.8), encoded by OCPOBL_13455.

capsiconiate biosynthesis
- NADP + Coniferol ⇌ H+ + NADPH + Ferulaldehyde in the cytosol. coniferyl alcohol:NADP+ oxidoreductase (EC 1.1.1.195), encoded by OCPOBL_06500 or OCPOBL_14770 or OCPOBL_15640 or OCPOBL_18875.

C20 prostanoid biosynthesis
- NADP + PGF2a ⇌ H+ + NADPH + Prostaglandin D2 in the cytosol. (5Z,13E)-(15S)-9alpha,11alpha,15-trihydroxyprosta-5,13-dienoate:NADP+ 11-oxidoreductase (EC 1.1.1.188), encoded by OCPOBL_05505 or OCPOBL_07440.
- NADP + 11-epi-PGF2a ⇌ H+ + NADPH + Prostaglandin D2 in the cytosol. 11-epi-Prostaglandin F2alpha:NADP+ 11-oxidoreductase (EC 1.1.1.188), encoded by OCPOBL_05505 or OCPOBL_07440.

catechol degradation to 2-hydroxypentadienoate II
- H2O + NAD + 2-Hydroxymuconic semialdehyde ⇌ 2 H+ + NADH + 2-Hydroxymuconate in the cytosol. 2-Hydroxymuconate semialdehyde:NAD+ 6-oxidoreductase (EC 1.2.1.85), encoded by OCPOBL_13455.

protocatechuate degradation III (para-cleavage pathway)
- H2O + NAD + 2-Hydroxymuconic semialdehyde ⇌ 2 H+ + NADH + 2-Hydroxymuconate in the cytosol. 2-Hydroxymuconate semialdehyde:NAD+ 6-oxidoreductase (EC 1.2.1.85), encoded by OCPOBL_13455.

4-amino-3-hydroxybenzoate degradation
- H2O + NAD + 2-Hydroxymuconic semialdehyde ⇌ 2 H+ + NADH + 2-Hydroxymuconate in the cytosol. 2-Hydroxymuconate semialdehyde:NAD+ 6-oxidoreductase (EC 1.2.1.85), encoded by OCPOBL_13455.

2,3-dihydroxybenzoate degradation
- H2O + NAD + 2-Hydroxymuconic semialdehyde ⇌ 2 H+ + NADH + 2-Hydroxymuconate in the cytosol. 2-Hydroxymuconate semialdehyde:NAD+ 6-oxidoreductase (EC 1.2.1.85), encoded by OCPOBL_13455.

phenylmercury acetate degradation
- H+ + NADPH + Hg2+ → NADP + Hg in the cytosol. Hg:NADP+ oxidoreductase (EC 1.16.1.1), encoded by OCPOBL_27255.

calystegine biosynthesis
- NADP + Tropine ⇌ H+ + NADPH + Tropinone in the cytosol. pseudotropine:NADP+ 3-oxidoreductase (EC 1.1.1.206), encoded by OCPOBL_18310.
- H+ + NADPH + Tropinone ⇌ NADP + Pseudotropine in the cytosol. pseudotropine:NADP+ 3-oxidoreductase (EC 1.1.1.206), encoded by OCPOBL_18310.

spermine biosynthesis
- S-Adenosylmethioninamine + Spermidine ⇌ H+ + 5-Methylthioadenosine + Spermine in the cytosol. S-adenosylmethioninamine:spermidine 3-aminopropyltransferase (EC 2.5.1.16), encoded by OCPOBL_11145.

PWY-8416
- CTP + Ribitol 5-phosphate ⇌ PPi + H+ + CDP-ribitol in the cytosol. CTP:D-ribitol-5-phosphate cytidylyltransferase (EC 2.7.7.40), encoded by OCPOBL_01930.

L-ascorbate biosynthesis III
- H+ + FAD + Sorbitol → FADH2 + L-Sorbose in the cytosol. D-Sorbitol:(acceptor) 1-oxidoreductase (EC 1.1.99.21), encoded by OCPOBL_03325.

2-keto-L-gulonate biosynthesis
- H+ + FAD + Sorbitol → FADH2 + L-Sorbose in the cytosol. D-Sorbitol:(acceptor) 1-oxidoreductase (EC 1.1.99.21), encoded by OCPOBL_03325.

D-altritol and galactitol degradation
- NAD + Dulcose ⇌ H+ + NADH + D-Tagatose in the cytosol. Galactitol:NAD+ 2-oxidoreductase (EC 1.1.1.16), encoded by OCPOBL_03325.

D-galactose degradation II
- H2O + L-Gulonolactone ⇌ H+ + Gulonate in the cytosol. L-Gulono-1,4-lactone lactonohydrolase (EC 3.1.1.17), no gene assigned.

naphthalene degradation (aerobic)
- H2O + NAD + Salicylaldehyde ⇌ 2 H+ + NADH + SALC in the cytosol. salicylaldehyde:NAD+ oxidoreductase (EC 1.2.1.65), encoded by OCPOBL_13455.

carbaryl degradation
- H2O + NAD + Salicylaldehyde ⇌ 2 H+ + NADH + SALC in the cytosol. salicylaldehyde:NAD+ oxidoreductase (EC 1.2.1.65), encoded by OCPOBL_13455.

(+)-camphor biosynthesis
- NAD + d-Borneol ⇌ H+ + NADH + D-Camphor in the cytosol. (+)-borneol:NAD+ oxidoreductase (EC 1.1.1.198), encoded by OCPOBL_27160.

(R,R)-butanediol degradation
- NAD + BDOH ⇌ H+ + NADH + ACTN in the cytosol. (R,R)-Butane-2,3-diol:NAD+ oxidoreductase (EC 1.1.1.4, 1.1.1.74), encoded by OCPOBL_27230 or OCPOBL_27740.

(R,R)-butanediol biosynthesis
- NAD + BDOH ⇌ H+ + NADH + ACTN in the cytosol. (R,R)-Butane-2,3-diol:NAD+ oxidoreductase (EC 1.1.1.4, 1.1.1.74), encoded by OCPOBL_27230 or OCPOBL_27740.

D-arabinose degradation IV
- D-Arabinonate → H2O + 2-Dehydro-3-deoxy-D-xylonate in the cytosol. D-Arabinonate hydro-lyase (EC 4.2.1.5), encoded by OCPOBL_12765 or OCPOBL_18995.

coenzyme A biosynthesis I (prokaryotic)
- ATP + Phosphopantetheine ⇌ PPi + Dephospho-CoA in the cytosol. ATP:pantetheine-4'-phosphate adenylyltransferase (EC 2.7.7.3), encoded by OCPOBL_06360.

coenzyme A biosynthesis II (eukaryotic)
- ATP + Phosphopantetheine ⇌ PPi + Dephospho-CoA in the cytosol. ATP:pantetheine-4'-phosphate adenylyltransferase (EC 2.7.7.3), encoded by OCPOBL_06360.

coenzyme A biosynthesis III (archaea)
- ATP + Phosphopantetheine ⇌ PPi + Dephospho-CoA in the cytosol. ATP:pantetheine-4'-phosphate adenylyltransferase (EC 2.7.7.3), encoded by OCPOBL_06360.

gallate biosynthesis
- 5-Dehydroquinate → H2O + 3-Dehydroshikimate in the cytosol. 3-Dehydroquinate hydro-lyase (EC 4.2.1.10), encoded by OCPOBL_02225.

quinate degradation I
- 5-Dehydroquinate → H2O + 3-Dehydroshikimate in the cytosol. 3-Dehydroquinate hydro-lyase (EC 4.2.1.10), encoded by OCPOBL_02225.

beta-pyrazole-1-ylalanine biosynthesis
- O-Acetyl-L-serine + Pyrazole → H+ + Acetate + beta-Pyrazol-1-ylalanine in the cytosol. O3-acetyl-L-serine:pyrazole 1-(2-amino-2-carboxyethyl)transferase (EC 2.5.1.51), encoded by OCPOBL_12690 or OCPOBL_17440.

biotin biosynthesis from 8-amino-7-oxononanoate II
- CO2 + ATP + 7-8-Diaminononanoate → Phosphate + 3 H+ + ADP + Dethiobiotin in the cytosol. 7,8-Diaminononanoate:carbon-dioxide cyclo-ligase (EC 6.3.3.3), no gene assigned.
- 2 S-Adenosyl-L-methionine + Dethiobiotin + 2 Reducedferredoxin + S → 2 L-Methionine + BIOT + 2 Oxidizedferredoxin + 2 5'-Deoxyadenosine in the cytosol. Dethiobiotin:sulfur sulfurtransferase (EC 2.8.1.6), encoded by OCPOBL_14200.

biotin biosynthesis from 8-amino-7-oxononanoate III
- CO2 + ATP + 7-8-Diaminononanoate → Phosphate + 3 H+ + ADP + Dethiobiotin in the cytosol. 7,8-Diaminononanoate:carbon-dioxide cyclo-ligase (EC 6.3.3.3), no gene assigned.
- 2 S-Adenosyl-L-methionine + Dethiobiotin + 2 Reducedferredoxin + S → 2 L-Methionine + BIOT + 2 Oxidizedferredoxin + 2 5'-Deoxyadenosine in the cytosol. Dethiobiotin:sulfur sulfurtransferase (EC 2.8.1.6), encoded by OCPOBL_14200.

creatinine degradation II
- 2 H2O + ATP + N-Methylhydantoin → Phosphate + 2 H+ + ADP + N-Carbamoylsarcosine in the cytosol. N-Methylimidazolidine-2,4-dione amidohydrolase (ATP-hydrolysing) (EC 3.5.2.14), encoded by OCPOBL_10160.

8-amino-7-oxononanoate biosynthesis III
- ATP + CoA + Pimelate → PPi + H+ + AMP + Pimeloyl-CoA in the cytosol. 6-Carboxyhyxanoate:CoA ligase (AMP-forming) (EC 6.2.1.14), encoded by OCPOBL_00465 or OCPOBL_19090 or OCPOBL_28280.
- H+ + L-Alanine + Pimeloyl-CoA → CO2 + CoA + 8-Amino-7-oxononanoate in the cytosol. 6-Carboxyhexanoyl-CoA:L-alanine C-carboxyhexanoyltransferase (decarboxylating) (EC 2.3.1.47), no gene assigned.

8-amino-7-oxononanoate biosynthesis II
- H+ + L-Alanine + Pimeloyl-CoA → CO2 + CoA + 8-Amino-7-oxononanoate in the cytosol. 6-Carboxyhexanoyl-CoA:L-alanine C-carboxyhexanoyltransferase (decarboxylating) (EC 2.3.1.47), no gene assigned.

thiamine diphosphate biosynthesis II (Bacillus)
- 4-Methyl-5--2-phosphoethyl-thiazole + 4-Amino-2-methyl-5-diphosphomethylpyrimidine → PPi + Thiamine phosphate in the cytosol. 2-methyl-4-amino-5-hydroxymethylpyrimidine-diphosphate:4-methyl-5-(2-phosphoethyl)-thiazole 2-methyl-4-aminopyridine-5-methenyltransferase (EC 2.5.1.3), encoded by OCPOBL_10030.
- H+ + 4-Amino-2-methyl-5-diphosphomethylpyrimidine + 2-(2-Carboxy-4-methylthiazol-5-yl)ethyl phosphate → PPi + CO2 + Thiamine phosphate in the cytosol. thiamine-phosphate diphosphorylase (EC 2.5.1.3), encoded by OCPOBL_10030.

thiamine diphosphate biosynthesis I (E. coli)
- 4-Methyl-5--2-phosphoethyl-thiazole + 4-Amino-2-methyl-5-diphosphomethylpyrimidine → PPi + Thiamine phosphate in the cytosol. 2-methyl-4-amino-5-hydroxymethylpyrimidine-diphosphate:4-methyl-5-(2-phosphoethyl)-thiazole 2-methyl-4-aminopyridine-5-methenyltransferase (EC 2.5.1.3), encoded by OCPOBL_10030.
- H+ + 4-Amino-2-methyl-5-diphosphomethylpyrimidine + 2-(2-Carboxy-4-methylthiazol-5-yl)ethyl phosphate → PPi + CO2 + Thiamine phosphate in the cytosol. thiamine-phosphate diphosphorylase (EC 2.5.1.3), encoded by OCPOBL_10030.

thiamine diphosphate biosynthesis III (Staphylococcus)
- 4-Methyl-5--2-phosphoethyl-thiazole + 4-Amino-2-methyl-5-diphosphomethylpyrimidine → PPi + Thiamine phosphate in the cytosol. 2-methyl-4-amino-5-hydroxymethylpyrimidine-diphosphate:4-methyl-5-(2-phosphoethyl)-thiazole 2-methyl-4-aminopyridine-5-methenyltransferase (EC 2.5.1.3), encoded by OCPOBL_10030.
- H+ + 4-Amino-2-methyl-5-diphosphomethylpyrimidine + 2-(2-Carboxy-4-methylthiazol-5-yl)ethyl phosphate → PPi + CO2 + Thiamine phosphate in the cytosol. thiamine-phosphate diphosphorylase (EC 2.5.1.3), encoded by OCPOBL_10030.

thiamine diphosphate biosynthesis IV (eukaryotes)
- 4-Methyl-5--2-phosphoethyl-thiazole + 4-Amino-2-methyl-5-diphosphomethylpyrimidine → PPi + Thiamine phosphate in the cytosol. 2-methyl-4-amino-5-hydroxymethylpyrimidine-diphosphate:4-methyl-5-(2-phosphoethyl)-thiazole 2-methyl-4-aminopyridine-5-methenyltransferase (EC 2.5.1.3), encoded by OCPOBL_10030.
- H+ + 4-Amino-2-methyl-5-diphosphomethylpyrimidine + 2-(2-Carboxy-4-methylthiazol-5-yl)ethyl phosphate → PPi + CO2 + Thiamine phosphate in the cytosol. thiamine-phosphate diphosphorylase (EC 2.5.1.3), encoded by OCPOBL_10030.

L-ascorbate degradation I (bacterial, anaerobic)
- L-ribulose-5-phosphate ⇌ L-Xylulose 5-phosphate in the cytosol. L-ribulose-5-phosphate 3-epimerase (EC 5.1.3.22), encoded by OCPOBL_15480.
- L-ribulose-5-phosphate ⇌ D-Xylulose5-phosphate in the cytosol. L-ribulose-5-phosphate 4-epimerase (EC 5.1.3.4), encoded by OCPOBL_01330 or OCPOBL_15475 or OCPOBL_18155 or OCPOBL_28455.

L-ascorbate degradation II (bacterial, aerobic)
- L-ribulose-5-phosphate ⇌ L-Xylulose 5-phosphate in the cytosol. L-ribulose-5-phosphate 3-epimerase (EC 5.1.3.22), encoded by OCPOBL_15480.
- L-ribulose-5-phosphate ⇌ D-Xylulose5-phosphate in the cytosol. L-ribulose-5-phosphate 4-epimerase (EC 5.1.3.4), encoded by OCPOBL_01330 or OCPOBL_15475 or OCPOBL_18155 or OCPOBL_28455.

L-proline degradation I
- L-Glutamate5-semialdehyde → H2O + H+ + 1-Pyrroline-5-carboxylate in the cytosol. L-glutamate 5-semialdehyde dehydratase (spontaneous), no gene assigned.
- L-Proline + Ubiquinone-8 → H+ + 1-Pyrroline-5-carboxylate + Ubiquinol-8 in the cytosol. proline oxidase (EC 1.5.1.2), encoded by OCPOBL_12230.

ethylene biosynthesis II (microbes)
- L-Glutamate5-semialdehyde → H2O + H+ + 1-Pyrroline-5-carboxylate in the cytosol. L-glutamate 5-semialdehyde dehydratase (spontaneous), no gene assigned.

indolmycin biosynthesis
- L-Glutamate5-semialdehyde → H2O + H+ + 1-Pyrroline-5-carboxylate in the cytosol. L-glutamate 5-semialdehyde dehydratase (spontaneous), no gene assigned.

phytate degradation I
- H2O + Phytate → Phosphate + H+ + Inositol 1,2,3,5,6-pentakisphosphate in the cytosol. myo-inositol-hexakisphosphate 4-phosphohydrolase (EC 3.1.3.62, 3.1.3.26), encoded by OCPOBL_11190 or OCPOBL_28190.
- H2O + Phytate → Phosphate + 6 H+ + (1R,2R,3S,4R,5S,6S)-6-hydroxycyclohexane-1,2,3,4,5-pentayl pentakis(phosphate) in the cytosol. myo-inositol-hexakisphosphate 4-phosphohydrolase (EC 3.1.3.62, 3.1.3.26), encoded by OCPOBL_11190 or OCPOBL_28190.

phytate degradation II
- H2O + Phytate → Phosphate + H+ + Inositol 1,2,3,5,6-pentakisphosphate in the cytosol. myo-inositol-hexakisphosphate 4-phosphohydrolase (EC 3.1.3.62, 3.1.3.26), encoded by OCPOBL_11190 or OCPOBL_28190.

D-myo-inositol (1,3,4)-trisphosphate biosynthesis
- H2O + Phytate → Phosphate + H+ + Inositol 1,2,3,5,6-pentakisphosphate in the cytosol. myo-inositol-hexakisphosphate 4-phosphohydrolase (EC 3.1.3.62, 3.1.3.26), encoded by OCPOBL_11190 or OCPOBL_28190.

hydroxymethylpyrimidine salvage
- ATP + Toxopyrimidine → H+ + ADP + 4-Amino-5-phosphomethyl-2-methylpyrimidine in the cytosol. ATP:4-amino-5-hydroxymethyl-2-methylpyrimidine 5-phosphotransferase (EC 2.7.1.49), encoded by OCPOBL_10020.
- H+ + ATP + 4-Amino-5-phosphomethyl-2-methylpyrimidine ⇌ ADP + 4-Amino-2-methyl-5-diphosphomethylpyrimidine in the cytosol. ATP:4-amino-2-methyl-5-phosphomethylpyrimidine phosphotransferase (EC 2.7.4.7), encoded by OCPOBL_10020.

6-hydroxymethyl-dihydropterin diphosphate biosynthesis V (Pyrococcus)
- ATP + 6-hydroxymethyl dihydropterin → H+ + AMP + 2-Amino-4-hydroxy-6-hydroxymethyl-7-8-dihydropteridinediphosphate in the cytosol. ATP:2-amino-4-hydroxy-6-hydroxymethyl-7,8-dihydropteridine 6'-pyrophosphotransferase (EC 2.7.6.3), encoded by OCPOBL_25720.
- ATP + 2-amino-6-[1-hydroxyethyl]-7-methyl-7,8-dihydropterin → 2 H+ + AMP + [1-(2-amino-7-methyl-4-oxo-7,8-dihydro-3H-pteridin-6-yl)]ethyl diphosphate in the cytosol. 2-amino-4-hydroxy-6-hydroxymethyldihydropteridine diphosphokinase (EC 2.7.6.3), encoded by OCPOBL_25720.

chondroitin sulfate degradation I (bacterial)
- H2O + 4-Deoxy-beta-D-gluc-4-enuronosyl-(1,3)-N-acetyl-D-galactosamine 6-sulfate → H+ + Sulfate + 4-Deoxy-beta-D-gluc-4-enuronosyl-(1,3)-N-acetyl-D-galactosamine in the cytosol. 4-Deoxy-beta-D-gluc-4-enuronosyl-(1,3)-N-acetyl-D-galactosamine-6-sulfate 6-sulfohydrolase (EC 3.1.6.10), encoded by OCPOBL_04645 or OCPOBL_28830.

patulin biosynthesis
- H+ + 6-Methylsalicylate → CO2 + m-Cresol in the cytosol. 6-Methylsalicylate carboxy-lyase (EC 4.1.1.52), encoded by OCPOBL_06000.

morphine biosynthesis
- NAD + Morphine ⇌ H+ + NADH + Morphinone in the cytosol. morphine:NAD+ 6-oxidoreductase (EC 1.1.1.218), encoded by OCPOBL_05505 or OCPOBL_23490.
- NADP + Morphine ⇌ H+ + NADPH + Morphinone in the cytosol. morphine:NAD(P)+ 6-oxidoreductase (EC 1.1.1.218), encoded by OCPOBL_05505 or OCPOBL_23490.

L-selenocysteine biosynthesis I (bacteria)
- H2O + ATP + Selenide ⇌ Phosphate + 2 H+ + AMP + Selenophosphate in the cytosol. ATP:selenide, water phosphotransferase (EC 2.7.9.3), encoded by OCPOBL_27835.
- ATP + L-Serine + tRNA(Ser) ⇌ PPi + 2 H+ + AMP + L-Seryl-tRNA(Ser) in the cytosol. L-Serine:tRNA(Ser) ligase (AMP-forming) (EC 6.1.1.11), encoded by OCPOBL_19175.

L-selenocysteine biosynthesis II (archaea and eukaryotes)
- H2O + ATP + Selenide ⇌ Phosphate + 2 H+ + AMP + Selenophosphate in the cytosol. ATP:selenide, water phosphotransferase (EC 2.7.9.3), encoded by OCPOBL_27835.
- ATP + L-Serine + tRNA(Ser) ⇌ PPi + 2 H+ + AMP + L-Seryl-tRNA(Ser) in the cytosol. L-Serine:tRNA(Ser) ligase (AMP-forming) (EC 6.1.1.11), encoded by OCPOBL_19175.

4-nitrotoluene degradation II
- H2O + NAD + 2-Aminomuconate semialdehyde ⇌ 3 H+ + NADH + o-Aminomuconate in the cytosol. 2-Aminomuconate semialdehyde:NAD+ 6-oxidoreductase (EC 1.2.1.32), no gene assigned.
- H2O + NAD + 2-Hydroxy-5-methyl-cis,cis-muconic semialdehyde ⇌ 2 H+ + NADH + 2-Hydroxy-5-methyl-cis,cis-muconate in the cytosol. 2-hydroxy-5-methyl-cis,cis-muconic semialdehyde:NAD+ 6-oxidoreductase (EC 1.2.1.32), no gene assigned.

4-chloronitrobenzene degradation
- H2O + NAD + 2-Aminomuconate semialdehyde ⇌ 3 H+ + NADH + o-Aminomuconate in the cytosol. 2-Aminomuconate semialdehyde:NAD+ 6-oxidoreductase (EC 1.2.1.32), no gene assigned.
- H2O + NAD + 2-Hydroxy-5-methyl-cis,cis-muconic semialdehyde ⇌ 2 H+ + NADH + 2-Hydroxy-5-methyl-cis,cis-muconate in the cytosol. 2-hydroxy-5-methyl-cis,cis-muconic semialdehyde:NAD+ 6-oxidoreductase (EC 1.2.1.32), no gene assigned.

2-amino-3-carboxymuconate semialdehyde degradation to glutaryl-CoA
- H2O + NAD + 2-Aminomuconate semialdehyde ⇌ 3 H+ + NADH + o-Aminomuconate in the cytosol. 2-Aminomuconate semialdehyde:NAD+ 6-oxidoreductase (EC 1.2.1.32), no gene assigned.
- H2O + NAD + 2-Hydroxy-5-methyl-cis,cis-muconic semialdehyde ⇌ 2 H+ + NADH + 2-Hydroxy-5-methyl-cis,cis-muconate in the cytosol. 2-hydroxy-5-methyl-cis,cis-muconic semialdehyde:NAD+ 6-oxidoreductase (EC 1.2.1.32), no gene assigned.

2-amino-3-carboxymuconate semialdehyde degradation to 2-hydroxypentadienoate
- H2O + NAD + 2-Aminomuconate semialdehyde ⇌ 3 H+ + NADH + o-Aminomuconate in the cytosol. 2-Aminomuconate semialdehyde:NAD+ 6-oxidoreductase (EC 1.2.1.32), no gene assigned.
- H2O + NAD + 2-Hydroxy-5-methyl-cis,cis-muconic semialdehyde ⇌ 2 H+ + NADH + 2-Hydroxy-5-methyl-cis,cis-muconate in the cytosol. 2-hydroxy-5-methyl-cis,cis-muconic semialdehyde:NAD+ 6-oxidoreductase (EC 1.2.1.32), no gene assigned.

2-aminophenol degradation
- H2O + NAD + 2-Aminomuconate semialdehyde ⇌ 3 H+ + NADH + o-Aminomuconate in the cytosol. 2-Aminomuconate semialdehyde:NAD+ 6-oxidoreductase (EC 1.2.1.32), no gene assigned.
- H2O + NAD + 2-Hydroxy-5-methyl-cis,cis-muconic semialdehyde ⇌ 2 H+ + NADH + 2-Hydroxy-5-methyl-cis,cis-muconate in the cytosol. 2-hydroxy-5-methyl-cis,cis-muconic semialdehyde:NAD+ 6-oxidoreductase (EC 1.2.1.32), no gene assigned.

L-rhamnose degradation III
- NAD + L-Rhamnofuranose ⇌ H+ + NADH + L-Rhamno-1,4-lactone in the cytosol. L-Rhamnofuranose:NAD+ 1-oxidoreductase (EC 1.1.1.173), encoded by OCPOBL_03325 or OCPOBL_27160 or OCPOBL_27470.
- NAD + L-Fucose ⇌ H+ + NADH + L-Fucono-1,5-lactone in the cytosol. L-fucose:NAD+ 1-oxidoreductase (EC 1.1.1.173), encoded by OCPOBL_03325 or OCPOBL_27160 or OCPOBL_27470.

anthranilate degradation II (aerobic)
- 2 H+ + O2 + 2 NADH + Anthranilyl-CoA → H2O + 2 NAD + 2-Amino-5-oxo-cyclohex-1-enecarboxy-CoA in the cytosol. anthranilyl-CoA,NADH:oxygen oxidoreductase (de-aromatizing) (EC 1.14.13.40), encoded by OCPOBL_15855 or OCPOBL_25325.
- 2 H+ + O2 + 2 NADPH + Anthranilyl-CoA → H2O + 2 NADP + 2-Amino-5-oxo-cyclohex-1-enecarboxy-CoA in the cytosol. anthranilyl-CoA,NADH:oxygen oxidoreductase (de-aromatizing) (EC 1.14.13.40), encoded by OCPOBL_15855 or OCPOBL_25325.

fosfomycin biosynthesis
- 2 H+ + 3-Phosphonopyruvate → CO2 + Phosphonoacetaldehyde in the cytosol. 3-phosphonopyruvate carboxy-lyase (EC 4.1.1.82), no gene assigned.

phosphinothricin tripeptide biosynthesis
- 2 H+ + 3-Phosphonopyruvate → CO2 + Phosphonoacetaldehyde in the cytosol. 3-phosphonopyruvate carboxy-lyase (EC 4.1.1.82), no gene assigned.

dehydrophos biosynthesis
- 2 H+ + 3-Phosphonopyruvate → CO2 + Phosphonoacetaldehyde in the cytosol. 3-phosphonopyruvate carboxy-lyase (EC 4.1.1.82), no gene assigned.

2-aminoethylphosphonate biosynthesis
- 2 H+ + 3-Phosphonopyruvate → CO2 + Phosphonoacetaldehyde in the cytosol. 3-phosphonopyruvate carboxy-lyase (EC 4.1.1.82), no gene assigned.
- Pyruvate + Ciliatine ⇌ L-Alanine + Phosphonoacetaldehyde in the cytosol. (2-Aminoethyl)phosphonate:pyruvate aminotransferase (EC 2.6.1.37), encoded by OCPOBL_18515.

rhizocticin A and B biosynthesis
- 2 H+ + 3-Phosphonopyruvate → CO2 + Phosphonoacetaldehyde in the cytosol. 3-phosphonopyruvate carboxy-lyase (EC 4.1.1.82), no gene assigned.